Histidine metabolism in Streptococcus sanguinis SK150
Subsystem of AGORA2 Streptococcus sanguinis SK150, a genome-scale metabolic model of Streptococcus sanguinis SK150, version 2.01. It holds 17 reactions and 22 genes.

reaction | equation | compartment | EC | gene rule | PMID
ATPPRT: ATP phosphoribosyltransferase | ATP + 5-Phospho-alpha-D-ribose 1-diphosphate => Diphosphate + 1-(5-Phosphoribosyl)-ATP | cytosol | 2.4.2.17 | 888811.3.1040_2.peg | -
PRATPP: phosphoribosyl-ATP pyrophosphatase | H2O + 1-(5-Phosphoribosyl)-ATP => H+ + Diphosphate + 1-(5-Phosphoribosyl)-AMP | cytosol | 3.6.1.31 | 888811.3.1048_4.peg | -
PRAMPC: phosphoribosyl-AMP cyclohydrolase | H2O + 1-(5-Phosphoribosyl)-AMP => 1-(5-Phosphoribosyl)-5-[(5-phosphoribosylamino)methylideneamino]imidazole-4-carboxamide | cytosol | 3.5.4.19 | 888811.3.1047_5.peg | -
PRMICI: 1-(5-phosphoribosyl)-5-[(5-phosphoribosylamino)methylideneamino)imidazole-4-carboxamide isomerase | 1-(5-Phosphoribosyl)-5-[(5-phosphoribosylamino)methylideneamino]imidazole-4-carboxamide <=> 5-[(5-phospho-1-deoxyribulos-1-ylamino)methylideneamino]-1-(5-phosphoribosyl)imidazole-4-carboxamide | cytosol | 5.3.1.16 | 888811.3.1045_6.peg | -
IG3PS: Imidazole-glycerol-3-phosphate synthase | L-glutamine + 5-[(5-phospho-1-deoxyribulos-1-ylamino)methylideneamino]-1-(5-phosphoribosyl)imidazole-4-carboxamide => 5-Amino-1-(5-Phospho-D-ribosyl)imidazole-4-carboxamide + D-erythro-1-(Imidazol-4-yl)glycerol 3-phosphate + L-glutamate + H+ | cytosol | 2.4.2.- | 888811.3.1044_7.peg | -
IGPDH: imidazoleglycerol-phosphate dehydratase | D-erythro-1-(Imidazol-4-yl)glycerol 3-phosphate => H2O + 3-(Imidazol-4-yl)-2-oxopropyl phosphate | cytosol | 4.2.1.19 | 888811.3.1043_8.peg | -
HSTPTr: Histidinol-phosphate aminotransferase (EC 2.6.1.9) | 2-Oxoglutarate + L-Histidinol phosphate <=> L-glutamate + 3-(Imidazol-4-yl)-2-oxopropyl phosphate | cytosol | 2.6.1.9 | 888811.3.1039_9.peg | -
HISTP: histidinol-phosphatase | H2O + L-Histidinol phosphate => L-Histidinol + phosphate | cytosol | 3.1.3.15 | 888811.3.1049_11.peg | -
HISTD: histidinol dehydrogenase | H2O + L-Histidinol + 2 NAD+ => 3 H+ + L-histidine + 2 NADH | cytosol | 1.1.1.23 | 888811.3.1042_15.peg | -
HISD: Histidase | L-histidine => Ammonium + Urocanate | cytosol | 4.3.1.3 | (HMPREF9383_RS01290 or WP_032912634.1) or WP_002910486.1 | -
URCN: Urocanase | H2O + Urocanate => 4-Imidazolone-5-propanoate | cytosol | 4.2.1.49 | HMPREF9383_RS01320 or WP_002910574.1 | -
IZPN: Imidazolonepropionase | 4-Imidazolone-5-propanoate + H2O => N-Formimidoyl-L-glutamate + H+ | cytosol | 3.5.2.7 | HMPREF9383_RS01325 or WP_002910573.1 | -
FGLU: formimidoylglutamase | N-Formimidoyl-L-glutamate + H2O + H+ => Formamide + L-glutamate | cytosol | 3.5.3.8 | HMPREF9383_RS01285 | -
HISDC: Histidine Decarboxylase | H+ + L-histidine => CO2 + Histamine | cytosol | 4.1.1.22, 4.1.1.28 | HMPREF9383_RS06300 or WP_002909336.1 | -
HISTDOX: L-histidinol:NAD+ oxidoreductase | L-Histidinol + NAD+ <=> H+ + L-Histidinal + NADH | cytosol | - | (HMPREF9383_RS05925 or WP_032912583.1) or (WP_032912583.1 or HMPREF9383_RS05925) | -
HISTLOX: L-histidinal:NAD+ oxidoreductase | H2O + L-Histidinal + NAD+ => 2 H+ + L-histidine + NADH | cytosol | - | (WP_032912583.1 or HMPREF9383_RS05925) or (WP_032912583.1 or HMPREF9383_RS05925) | -
NFASPAH: N-Formyl-L-aspartate amidohydrolase | H2O + N-Formyl-L-aspartate <=> L-aspartate + Formate | cytosol | - | HMPREF9383_RS01940 | -